One subsystem of JX_bin_29_pep (JianfengLiu1/Biohydrogen_GEMs_iMeta), a genome-scale metabolic model of an organism or community that the file does not name: 17 reactions.
The model file names no subsystems; reactions are grouped by the subsystem or pathway that their identifiers have in BiGG, VMH, KEGG or MetaCyc, so a group may be only a fragment of its pathway.

reaction | equation | compartment | EC | gene rule | PMID
5-methyltetrahydropteroyltriglutamate methyltransferase | S-Adenosyl-L-homocysteine + H+ + 5 Methyltetrahydropteroyltri L glutamate C25H36N8O12 <-> S-Adenosyl-L-methionine + Tetrahydropteroyltri L glutamate C24H34N8O12 | cytosol | - | - | -
Ornithine transacetylase | N2-Acetyl-L-ornithine + L-Glutamate <-> N-Acetyl-L-glutamate + Ornithine | cytosol | 2.3.1.35 | - | -
Ornithine carbamoyltransferase | Carbamoyl phosphate + Ornithine <-> L-Citrulline + 2 H+ + Phosphate | cytosol | - | - | -
Argininosuccinate synthase, reversible | L-Aspartate + ATP + L-Citrulline -> AMP + N(omega)-(L-Arginino)succinate + Diphosphate | cytosol | - | - | -
Homocitrate synthase | Acetyl-CoA + 2-Oxoglutarate + H2O -> 2 Hydroxybutane 1 2 4 tricarboxylate + Coenzyme A + H+ | cytosol | - | - | -
Phosphoserine:homoserine phosphotransferase | L-Homoserine + O-Phospho-L-serine -> O-Phospho-L-homoserine + L-Serine | cytosol | - | - | -
Threonine synthase | H2O + O-Phospho-L-homoserine -> H+ + Phosphate + L-Threonine | cytosol | - | - | -
Histidinol-phosphatase | H2O + L-Histidinol phosphate -> L-Histidinol + H+ + Phosphate | cytosol | - | - | -
Citramalate synthase | Acetyl-CoA + H2O + Pyruvate -> Citramalate + Coenzyme A + H+ | cytosol | - | - | -
Citramalate dehydratase | Citramalate <-> Citraconate + H2O | cytosol | - | - | -
3-methylmalate hydratase | Citraconate + H2O <-> D-erythro-3-Methylmalate | cytosol | 4.2.1.35 | - | -
Aspartate-semialdehyde dehydrogenase | 4-Phospho-L-aspartate + Nicotinamide adenine dinucleotide phosphate - reduced <-> L-Aspartate 4-semialdehyde + Nicotinamide adenine dinucleotide phosphate + Phosphate | cytosol | - | - | -
3-deoxy-D-arabino-heptulosonate 7-phosphate synthetase | D-Erythrose 4-phosphate + H2O + Phosphoenolpyruvate -> 2-Dehydro-3-deoxy-D-arabino-heptonate 7-phosphate + H+ + Phosphate | cytosol | - | - | -
3-dehydroquinate synthase | 2-Dehydro-3-deoxy-D-arabino-heptonate 7-phosphate -> 3-Dehydroquinate + H+ + Phosphate | cytosol | - | - | -
Pyrroline-5-carboxylate reductas (NAD) | 1-Pyrroline-5-carboxylate + H+ + Nicotinamide adenine dinucleotide - reduced -> Nicotinamide adenine dinucleotide + L-Proline | cytosol | - | - | -
3-phosphoshikimate 1-carboxyvinyltransferase | Phosphoenolpyruvate + Shikimate 5-phosphate <-> 5-O-(1-Carboxyvinyl)-3-phosphoshikimate + H+ + Phosphate | cytosol | - | - | -
Chorismate synthase | 5-O-(1-Carboxyvinyl)-3-phosphoshikimate -> Chorismate + H+ + Phosphate | cytosol | - | - | -

Subsystem: Amino Acid Metabolism